One subsystem of Model Exported from COBRA Toolbox (emilpaulitz/PCM), a genome-scale metabolic model of an organism or community that the file does not name: 10 reactions and 5 genes.

1. L-tyrosine:2-oxoglutarate aminotransferase
   alpha-Ketoglutarate, 2-Oxoglutarate + H+, proton + L-Tyrosine -> Glutamate + 3-(4-Hydroxyphenyl)pyruvate  (chloroplast)
   Genes: ATws_4_1G64730

2. L-tyrosine:2-oxoglutarate aminotransferase (reversible)
   Glutamate + 3-(4-Hydroxyphenyl)pyruvate -> alpha-Ketoglutarate, 2-Oxoglutarate + H+, proton + L-Tyrosine  (chloroplast)
   Genes: ATws_4_1G64730

3. L-tyrosine:2-oxoglutarate aminotransferase
   alpha-Ketoglutarate, 2-Oxoglutarate + H+, proton + L-Tyrosine -> Glutamate + 3-(4-Hydroxyphenyl)pyruvate  (chloroplast)
   Genes: ATws_4_2G21940

4. L-tyrosine:2-oxoglutarate aminotransferase (reversible)
   Glutamate + 3-(4-Hydroxyphenyl)pyruvate -> alpha-Ketoglutarate, 2-Oxoglutarate + H+, proton + L-Tyrosine  (chloroplast)
   Genes: ATws_4_2G21940

5. L-tyrosine:2-oxoglutarate aminotransferase
   alpha-Ketoglutarate, 2-Oxoglutarate + H+, proton + L-Tyrosine -> Glutamate + 3-(4-Hydroxyphenyl)pyruvate  (chloroplast)
   Genes: ATws_4_4G39230

6. L-tyrosine:2-oxoglutarate aminotransferase (reversible)
   Glutamate + 3-(4-Hydroxyphenyl)pyruvate -> alpha-Ketoglutarate, 2-Oxoglutarate + H+, proton + L-Tyrosine  (chloroplast)
   Genes: ATws_4_4G39230

7. L-tyrosine:2-oxoglutarate aminotransferase
   alpha-Ketoglutarate, 2-Oxoglutarate + H+, proton + L-Tyrosine -> Glutamate + 3-(4-Hydroxyphenyl)pyruvate  (chloroplast)
   Genes: ATws_4_5G18610

8. L-tyrosine:2-oxoglutarate aminotransferase (reversible)
   Glutamate + 3-(4-Hydroxyphenyl)pyruvate -> alpha-Ketoglutarate, 2-Oxoglutarate + H+, proton + L-Tyrosine  (chloroplast)
   Genes: ATws_4_5G18610

9. 4-fumarylacetoacetate fumarylhydrolase
   2 H+, proton + Acetoacetate + Fumarate -> H2O, water + 4-Fumarylacetoacetate  (chloroplast)
   Note: Evidence and GPR from Uniprot or BRENDA

10. 4-hydroxyphenylpyruvate:oxygen oxidoreductase (hydroxylating,decarboxylating); 1.13.11.27
   O2, oxygen + 3-(4-Hydroxyphenyl)pyruvate -> Homogentisate + CO2, carbon dioxide  (chloroplast)
   Genes: At1g06570

Subsystem: MetaCyc:L-tyrosine degradation I